A KEGG organism pathway
Organism: Paenalkalicoccus suaedae (Prokaryotes > Bacteria > Bacilli > Paenalkalicoccus) (part 6 of 7)
The steps and any description are KEGG's general ones. This genome's genes are matched to them by orthology.

[Further reactions]
* Cytidine <=> Uridine. Cytidine + H2O <=> Uridine + Ammonia (R01878, EC 3.5.4.5). Catalysed by cytidine deaminase: FLK61_29490.
* Uracil <=> Pseudouridine 5'-phosphate. Uracil + D-Ribose 5-phosphate <=> Pseudouridine 5'-phosphate + H2O (R01055, EC 4.2.1.70). Catalysed by pseudouridylate synthase: FLK61_28610.
* Cytidine <=> Cytosine. Cytidine + Orthophosphate <=> Cytosine + alpha-D-Ribose 1-phosphate (R02296, EC 2.4.2.2). Catalysed by pyrimidine-nucleoside phosphorylase: FLK61_30380.
* CMP <=> Cytidine. ATP + Cytidine <=> ADP + CMP (R00513, EC 2.7.1.48). Catalysed by uridine kinase: udk (FLK61_29150).
* CMP <=> Cytidine. UTP + Cytidine <=> UDP + CMP (R00516). Catalysed by uridine kinase: udk.
* CMP <=> Cytidine. GTP + Cytidine <=> GDP + CMP (R00517, EC 2.7.1.48). Catalysed by uridine kinase: udk.
* CMP <=> Cytidine. dATP + Cytidine <=> dADP + CMP (R01548). Catalysed by uridine kinase: udk.
* CMP <=> Cytidine. dGTP + Cytidine <=> dGDP + CMP (R02091). Catalysed by uridine kinase: udk.
* CMP <=> Cytidine. dCTP + Cytidine <=> dCDP + CMP (R02371). Catalysed by uridine kinase: udk.
* CMP <=> Cytidine. dUTP + Cytidine <=> dUDP + CMP (R02372). Catalysed by uridine kinase: udk.
* CDP <=> CMP. ATP + CMP <=> ADP + CDP (R00512, EC 2.7.4.25). Catalysed by CMP/dCMP kinase: FLK61_30630.
* dCTP <=> dUTP. dCTP + H2O <=> dUTP + Ammonia (R02325, EC 3.5.4.13). Catalysed by dCTP deaminase: dcd (FLK61_24030).
* dUDP <=> dUMP. ATP + dUMP <=> ADP + dUDP (R02098, EC 2.7.4.9). Catalysed by dTMP kinase: FLK61_22700.
* dUMP <=> dCMP. dCMP + H2O <=> dUMP + Ammonia (R01663, EC 3.5.4.12). Catalysed by dCMP deaminase: FLK61_29340.
* L-Serine <=> Dehydroalanine. L-Serine <=> Dehydroalanine + H2O (R00590, EC 4.3.1.17). Catalysed by L-serine dehydratase: sdaAA, sdaAB.
* L-Serine <=> 5,10-Methylenetetrahydromethanopterin. L-Serine + 5,6,7,8-Tetrahydromethanopterin <=> 5,10-Methylenetetrahydromethanopterin + Glycine + H2O (R09099, EC 2.1.2.1). Catalysed by glycine hydroxymethyltransferase: FLK61_39800.
* Uroporphyrinogen I <=> Coproporphyrinogen I. Uroporphyrinogen I <=> Coproporphyrinogen I + 4 CO2 (R04972, EC 4.1.1.37). Catalysed by uroporphyrinogen decarboxylase: hemE.
* Heme <=> Heme O. Heme + H2O + trans,trans-Farnesyl diphosphate <=> Heme O + Diphosphate (R07411, EC 2.5.1.141). Catalysed by heme o synthase: FLK61_33235.
* Heme O <=> Heme A. Heme O + H2O + 2 Acceptor <=> Heme A + 2 Reduced acceptor (R07412, EC 1.17.99.9). Catalysed by heme a synthase: FLK61_33240.
* Hydroxyproline <=> L-1-Pyrroline-3-hydroxy-5-carboxylate. Hydroxyproline + NAD+ <=> L-1-Pyrroline-3-hydroxy-5-carboxylate + NADH + H+ (R03291, EC 1.5.1.2). Catalysed by pyrroline-5-carboxylate reductase: proC, FLK61_36275.
* Hydroxyproline <=> L-1-Pyrroline-3-hydroxy-5-carboxylate. Hydroxyproline + NADP+ <=> L-1-Pyrroline-3-hydroxy-5-carboxylate + NADPH + H+ (R03293, EC 1.5.1.2). Catalysed by pyrroline-5-carboxylate reductase: proC, FLK61_36275.
* alpha-D-Ribose 1-phosphate <=> D-Ribose 5-phosphate (R01057, EC 5.4.2.2, 5.4.2.7). Catalysed by phosphoglucomutase: FLK61_28460; phosphopentomutase: deoB (FLK61_30365).
* UMP <=> UTP. UTP + H2O <=> UMP + Diphosphate (R00662, EC 3.6.1.-). Catalysed by nucleoside triphosphate pyrophosphatase: maf.
* UMP <=> Uridine. UMP + H2O <=> Uridine + Orthophosphate (R00963, EC 3.1.3.5). Catalysed by 2',3'-cyclic-nucleotide 2'-phosphodiesterase / 3'-nucleotidase / 5'-nucleotidase: FLK61_37895.
* UMP <=> Uracil. UMP + Diphosphate <=> Uracil + 5-Phospho-alpha-D-ribose 1-diphosphate (R00966, EC 2.4.2.9). Catalysed by uracil phosphoribosyltransferase: upp (FLK61_39795); pyrimidine operon attenuation protein / uracil phosphoribosyltransferase: pyrR (FLK61_32955).
* UMP <=> Uridine. UTP + Uridine <=> UDP + UMP (R00967). Catalysed by uridine kinase: udk.
* UMP <=> Uridine. GTP + Uridine <=> GDP + UMP (R00968, EC 2.7.1.48). Catalysed by uridine kinase: udk.
* UMP <=> Uridine. ITP + Uridine <=> IDP + UMP (R00970). Catalysed by uridine kinase: udk.
* UMP <=> Uridine. dGTP + Uridine <=> dGDP + UMP (R01880). Catalysed by uridine kinase: udk.
* UMP <=> Uridine. dTTP + Uridine <=> dTDP + UMP (R02097). Catalysed by uridine kinase: udk.
* UMP <=> Uridine. dCTP + Uridine <=> dCDP + UMP (R02327). Catalysed by uridine kinase: udk.
* UMP <=> Uridine. dUTP + Uridine <=> dUDP + UMP (R02332). Catalysed by uridine kinase: udk.
* Thiamin diphosphate <=> Thiamin monophosphate. Thiamin diphosphate + H2O <=> Thiamin monophosphate + Orthophosphate (R00615, EC 3.6.1.-). Catalysed by ribosome biogenesis GTPase / thiamine phosphate phosphatase: rsgA.
* Thiamin diphosphate <=> Thiamin triphosphate. Thiamin diphosphate + ADP <=> Thiamin triphosphate + AMP (R11319, EC 2.7.4.3). Catalysed by adenylate kinase: FLK61_23120.
* Inositol 1-phosphate <=> myo-Inositol. Inositol 1-phosphate + H2O <=> myo-Inositol + Orthophosphate (R01185, EC 3.1.3.25). Catalysed by myo-inositol-1(or 4)-monophosphatase: FLK61_33285.
* Menaquinone <=> Menaquinol. Menaquinone + H+ + NADH <=> Menaquinol + NAD+ (R02964, EC 1.6.5.2). Catalysed by NAD(P)H dehydrogenase (quinone): wrbA (FLK61_28350); NAD(P)H dehydrogenase (quinone): FLK61_24340.
* 2-Polyprenyl-6-methoxy-1,4-benzoquinone <=> 2-Polyprenyl-3-methyl-6-methoxy-1,4-benzoquinone. 2-Polyprenyl-6-methoxy-1,4-benzoquinone + S-Adenosyl-L-methionine <=> 2-Polyprenyl-3-methyl-6-methoxy-1,4-benzoquinone + S-Adenosyl-L-homocysteine (R08774). Catalysed by demethylmenaquinone methyltransferase / 2-methoxy-6-polyprenyl-1,4-benzoquinol methylase: FLK61_30710.
* Links Ubiquinol and Ubiquinone. 2 Ubiquinol + Oxygen + 4 H+ <=> 2 Ubiquinone + 2 H2O + 4 H+ (R11325, EC 7.1.1.7). Catalysed by cytochrome bd ubiquinol oxidase subunit I: FLK61_28675; cytochrome bd ubiquinol oxidase subunit II: FLK61_28670.
* L-Homocysteine <=> Hydrogen sulfide. L-Homocysteine + H2O <=> Hydrogen sulfide + Ammonia + 2-Oxobutanoate (R01283, EC 4.4.1.2). Catalysed by cystathionine gamma-lyase / homocysteine desulfhydrase: FLK61_25195.
* meso-2,6-Diaminoheptanedioate <=> UDP-N-acetylmuramoyl-L-alanyl-gamma-D-glutamyl-meso-2,6-diaminopimelate. ATP + UDP-N-acetylmuramoyl-L-alanyl-D-glutamate + meso-2,6-Diaminoheptanedioate <=> ADP + Orthophosphate + UDP-N-acetylmuramoyl-L-alanyl-gamma-D-glutamyl-meso-2,6-diaminopimelate (R02788, EC 6.3.2.13). Catalysed by UDP-N-acetylmuramoyl-L-alanyl-D-glutamate--2,6-diaminopimelate ligase: FLK61_24325, FLK61_33080.
* UDP-N-acetylmuramoyl-L-alanyl-gamma-D-glutamyl-meso-2,6-diaminopimelate <=> UDP-N-acetylmuramoyl-L-alanyl-D-glutamyl-6-carboxy-L-lysyl-D-alanyl-D-alanine. ATP + UDP-N-acetylmuramoyl-L-alanyl-gamma-D-glutamyl-meso-2,6-diaminopimelate + D-Alanyl-D-alanine <=> ADP + Orthophosphate + UDP-N-acetylmuramoyl-L-alanyl-D-glutamyl-6-carboxy-L-lysyl-D-alanyl-D-alanine (R04617, EC 6.3.2.10). Catalysed by UDP-N-acetylmuramoyl-tripeptide--D-alanyl-D-alanine ligase: FLK61_26735, FLK61_33075.
* UDP-N-acetylmuramoyl-L-alanyl-D-glutamyl-6-carboxy-L-lysyl-D-alanyl-D-alanine <=> Undecaprenyl-diphospho-N-acetylmuramoyl-L-alanyl-D-glutamyl-meso-2,6-diaminopimeloyl-D-alanyl-D-alanine. UDP-N-acetylmuramoyl-L-alanyl-D-glutamyl-6-carboxy-L-lysyl-D-alanyl-D-alanine + di-trans,poly-cis-Undecaprenyl phosphate <=> UMP + Undecaprenyl-diphospho-N-acetylmuramoyl-L-alanyl-D-glutamyl-meso-2,6-diaminopimeloyl-D-alanyl-D-alanine (R05630, EC 2.7.8.13). Catalysed by phospho-N-acetylmuramoyl-pentapeptide-transferase: FLK61_33070.
* Undecaprenyl-diphospho-N-acetylmuramoyl-L-alanyl-D-glutamyl-meso-2,6-diaminopimeloyl-D-alanyl-D-alanine <=> Undecaprenyl-diphospho-N-acetylmuramoyl-(N-acetylglucosamine)-L-alanyl-D-glutamyl-meso-2,6-diaminopimeloyl-D-alanyl-D-alanine. Undecaprenyl-diphospho-N-acetylmuramoyl-L-alanyl-D-glutamyl-meso-2,6-diaminopimeloyl-D-alanyl-D-alanine + UDP-N-acetyl-alpha-D-glucosamine <=> Undecaprenyl-diphospho-N-acetylmuramoyl-(N-acetylglucosamine)-L-alanyl-D-glutamyl-meso-2,6-diaminopimeloyl-D-alanyl-D-alanine + UDP (R05032, EC 2.4.1.227). Catalysed by UDP-N-acetylglucosamine--N-acetylmuramyl-(pentapeptide) pyrophosphoryl-undecaprenol N-acetylglucosamine transferase: murG (FLK61_33055).
* Sucrose <=> D-Glucose + D-Fructose. Sucrose + H2O <=> D-Fructose + D-Glucose (R00801, EC 3.2.1.20, 3.2.1.26). Catalysed by alpha-glucosidase: FLK61_27655; beta-fructofuranosidase: FLK61_27535, FLK61_40405.
* alpha,alpha'-Trehalose 6-phosphate <=> D-Glucose. H2O + alpha,alpha'-Trehalose 6-phosphate <=> D-Glucose + D-Glucose 6-phosphate (R00837, EC 3.2.1.93). Catalysed by trehalose-6-phosphate hydrolase: treC (FLK61_28065).
* Cellobiose <=> D-Glucose. Cellobiose + H2O <=> 2 D-Glucose (R00306, EC 3.2.1.21). Catalysed by beta-glucosidase: FLK61_39205.
* Cellodextrin <=> Cellobiose. Cellodextrin + (n-2) H2O <=> (n-2) D-Glucose + Cellobiose (R02887, EC 3.2.1.21). Catalysed by beta-glucosidase: FLK61_39205.
* beta-D-Glucoside <=> D-Glucose. beta-D-Glucoside + H2O <=> D-Glucose + ROH (R03527, EC 3.2.1.21). Catalysed by beta-glucosidase: FLK61_39205.
* D-Glucuronolactone <=> D-Glucarate. D-Glucuronolactone + NAD+ + 2 H2O <=> D-Glucarate + NADH + H+ (R02957, EC 1.2.1.3). Catalysed by aldehyde dehydrogenase (NAD+): FLK61_27820.
* L-Xylulose <=> L-Xylulose 1-phosphate. ATP + L-Xylulose <=> ADP + L-Xylulose 1-phosphate (R01902, EC 2.7.1.5). Catalysed by rhamnulokinase: rhaB (FLK61_23465).
* L-Arabinose <=> L-Ribulose (R01761, EC 5.3.1.4). Catalysed by L-arabinose isomerase: araA (FLK61_24920), araA (FLK61_40180).
* O-Succinyl-L-homoserine <=> 2-Oxobutanoate. O-Succinyl-L-homoserine + H2O <=> 2-Oxobutanoate + Succinate + Ammonia (R00999, EC 2.5.1.48). Catalysed by cystathionine gamma-synthase: FLK61_36430.
* O-Succinyl-L-homoserine <=> L-Homocysteine. O-Succinyl-L-homoserine + Hydrogen sulfide <=> L-Homocysteine + Succinate (R01288, EC 2.5.1.48). Catalysed by cystathionine gamma-synthase: FLK61_36430.
* Indole-3-acetaldehyde <=> Indole-3-acetate. Indole-3-acetaldehyde + NAD+ + H2O <=> Indole-3-acetate + NADH + H+ (R02678, EC 1.2.1.3). Catalysed by aldehyde dehydrogenase (NAD+): FLK61_27820.
* 3-Hydroxyanthranilate <=> Cinnavalininate. 2 3-Hydroxyanthranilate + 4 Oxygen <=> Cinnavalininate + 2 Superoxide + 2 Hydrogen peroxide + 2 H+ (R02670, EC 1.11.1.21, 1.11.1.6). Catalysed by catalase: FLK61_25615; catalase-peroxidase: katG.
* Nicotinate D-ribonucleotide <=> Nicotinate. Nicotinate D-ribonucleotide + Diphosphate + ADP + Orthophosphate <=> Nicotinate + 5-Phospho-alpha-D-ribose 1-diphosphate + ATP + H2O + H+ (R01724, EC 6.3.4.21). Catalysed by nicotinate phosphoribosyltransferase: FLK61_36115.
* Nicotinate D-ribonucleotide <=> Nicotinate D-ribonucleoside. Nicotinate D-ribonucleotide + H2O <=> Nicotinate D-ribonucleoside + Orthophosphate (R03346, EC 3.1.3.5). Catalysed by 2',3'-cyclic-nucleotide 2'-phosphodiesterase / 3'-nucleotidase / 5'-nucleotidase: FLK61_37895.
* Nicotinate D-ribonucleoside <=> Nicotinate. Nicotinate D-ribonucleoside + Orthophosphate <=> Nicotinate + alpha-D-Ribose 1-phosphate + H+ (R02295, EC 2.4.2.1). Catalysed by purine-nucleoside phosphorylase: FLK61_30370, FLK61_30375; purine-nucleoside phosphorylase: deoD.
* NAD+ <=> NADP+. ATP + NAD+ <=> ADP + NADP+ (R00104, EC 2.7.1.23). Catalysed by NAD+ kinase: FLK61_34340, FLK61_35970.
* dGDP <=> dGTP. dGTP + Pyruvate <=> dGDP + Phosphoenolpyruvate (R01858, EC 2.7.1.40). Catalysed by pyruvate kinase: pyk.
* dGDP <=> dGMP. ATP + dGMP <=> ADP + dGDP (R02090, EC 2.7.4.8). Catalysed by guanylate kinase: gmk.
* dCDP <=> dCMP. ATP + dCMP <=> ADP + dCDP (R01665, EC 2.7.4.25). Catalysed by CMP/dCMP kinase: FLK61_30630.
* 4-Methyl-2-oxopentanoate <=> L-Leucine. L-Leucine + H2O + NAD+ <=> 4-Methyl-2-oxopentanoate + Ammonia + NADH + H+ (R01088, EC 1.4.1.9). Catalysed by leucine dehydrogenase: FLK61_30105.
* Links Enzyme N6-(lipoyl)lysine + 4-Methyl-2-oxopentanoate and [Dihydrolipoyllysine-residue (2-methylpropanoyl)transferase] S-(3-methylbutanoyl)dihydrolipoyllysine. 4-Methyl-2-oxopentanoate + Enzyme N6-(lipoyl)lysine <=> [Dihydrolipoyllysine-residue (2-methylpropanoyl)transferase] S-(3-methylbutanoyl)dihydrolipoyllysine + CO2 (R01702, EC 1.2.4.4). Catalysed by 2-oxoisovalerate dehydrogenase E1 component subunit alpha: FLK61_30120; 2-oxoisovalerate dehydrogenase E1 component subunit beta: FLK61_30125.
* L-Alanine <=> Pyruvate. L-Alanine + NAD+ + H2O <=> Pyruvate + Ammonia + NADH + H+ (R00396, EC 1.4.1.1). Catalysed by alanine dehydrogenase: ald (FLK61_34700).
* L-Alanine <=> D-Alanine (R00401, EC 5.1.1.1). Catalysed by alanine racemase: alr (FLK61_25815).
* 2,3-Dihydroxytoluene <=> 2-Hydroxy-6-keto-2,4-heptadienoate. 2,3-Dihydroxytoluene + Oxygen <=> 2-Hydroxy-6-keto-2,4-heptadienoate (R04089, EC 1.13.11.2). Catalysed by catechol 2,3-dioxygenase: FLK61_25400.
* N(omega)-Hydroxyarginine <=> Nitric oxide. 2 N(omega)-Hydroxyarginine + Reduced flavodoxin + 2 Oxygen <=> 2 L-Citrulline + 2 Nitric oxide + Oxidized flavodoxin + 2 H2O (R11713, EC 1.14.14.47). Catalysed by nitric-oxide synthase, bacterial: FLK61_27705.
* L-Arginine <=> N(omega)-Hydroxyarginine. 2 L-Arginine + 2 Reduced flavodoxin + 2 Oxygen <=> 2 N(omega)-Hydroxyarginine + 2 Oxidized flavodoxin + 2 H2O (R11712, EC 1.14.14.47). Catalysed by nitric-oxide synthase, bacterial: FLK61_27705.
* L-Citrulline <=> L-Arginine. 2 L-Arginine + 3 Reduced flavodoxin + 4 Oxygen <=> 2 L-Citrulline + 2 Nitric oxide + 3 Oxidized flavodoxin + 4 H2O (R11711, EC 1.14.14.47). Catalysed by nitric-oxide synthase, bacterial: FLK61_27705.
* Indole <=> L-Tryptophan. L-Serine + Indole <=> L-Tryptophan + H2O (R00674, EC 4.2.1.20). Catalysed by tryptophan synthase alpha chain: FLK61_30770; tryptophan synthase beta chain: trpB.
* D-Gluconic acid <=> 6-Phospho-D-gluconate. ATP + D-Gluconic acid <=> ADP + 6-Phospho-D-gluconate (R01737, EC 2.7.1.12). Catalysed by gluconokinase: FLK61_39620.
* 2-Dehydro-3-deoxy-D-gluconate <=> (4S)-4,6-Dihydroxy-2,5-dioxohexanoate. 2-Dehydro-3-deoxy-D-gluconate + NAD+ <=> (4S)-4,6-Dihydroxy-2,5-dioxohexanoate + NADH + H+ (R01542, EC 1.1.1.127). Catalysed by 2-dehydro-3-deoxy-D-gluconate 5-dehydrogenase: kduD (FLK61_23320).
* O-Phospho-L-serine <=> L-Cysteine. O-Phospho-L-serine + Hydrogen sulfide <=> L-Cysteine + Orthophosphate (R07274, EC 2.5.1.47). Catalysed by cysteine synthase: cysK.
* Thiamine <=> 5-(2-Hydroxyethyl)-4-methylthiazole + 4-Amino-5-hydroxymethyl-2-methylpyrimidine. Thiamine + H2O <=> 4-Amino-5-hydroxymethyl-2-methylpyrimidine + 5-(2-Hydroxyethyl)-4-methylthiazole + H+ (R02133, EC 3.5.99.2). Catalysed by thiaminase (transcriptional activator TenA): tenA (FLK61_38235).
* 4-Amino-5-aminomethyl-2-methylpyrimidine <=> 4-Amino-5-hydroxymethyl-2-methylpyrimidine. 4-Amino-5-aminomethyl-2-methylpyrimidine + H2O <=> 4-Amino-5-hydroxymethyl-2-methylpyrimidine + Ammonia (R09993, EC 3.5.99.2). Catalysed by thiaminase (transcriptional activator TenA): tenA.
* Tryptamine <=> Indole-3-acetaldehyde. Tryptamine + H2O + Oxygen <=> Indole-3-acetaldehyde + Ammonia + Hydrogen peroxide (R02173, EC 1.4.3.4). Catalysed by monoamine oxidase: FLK61_36255.
* Thymine <=> Thymidine. Thymidine + Orthophosphate <=> Thymine + 2-Deoxy-D-ribose 1-phosphate (R01570, EC 2.4.2.2). Catalysed by pyrimidine-nucleoside phosphorylase: FLK61_30380.
* Thymidine <=> dTMP. ATP + Thymidine <=> ADP + dTMP (R01567, EC 2.7.1.21). Catalysed by thymidine kinase: FLK61_39900.
* dTTP <=> dTMP. dTTP + H2O <=> dTMP + Diphosphate (R11323, EC 3.6.1.-). Catalysed by nucleoside triphosphate pyrophosphatase: maf.
* Thymidine <=> dTMP. dTMP + H2O <=> Thymidine + Orthophosphate (R01569, EC 3.1.3.5). Catalysed by 2',3'-cyclic-nucleotide 2'-phosphodiesterase / 3'-nucleotidase / 5'-nucleotidase: FLK61_37895.
* 3-Hydroxypimeloyl-CoA <=> 3-Oxopimeloyl-CoA. 3-Hydroxypimeloyl-CoA + NAD+ <=> 3-Oxopimeloyl-CoA + NADH + H+ (R05305, EC 1.1.1.35). Catalysed by 3-hydroxyacyl-CoA dehydrogenase: FLK61_36890.
* 3-Oxopimeloyl-CoA <=> Glutaryl-CoA. 3-Oxopimeloyl-CoA + CoA <=> Glutaryl-CoA + Acetyl-CoA (R05586, EC 2.3.1.16). Catalysed by acetyl-CoA acyltransferase: FLK61_36885.
* Biotin <=> Biotinyl-5'-AMP. ATP + Biotin <=> Diphosphate + Biotinyl-5'-AMP (R01074, EC 6.3.4.15). Catalysed by BirA family transcriptional regulator, biotin operon repressor / biotin---[acetyl-CoA-carboxylase] ligase: FLK61_30870.
* Biotinyl-5'-AMP <=> Holo-[carboxylase]. Biotinyl-5'-AMP + Apo-[carboxylase] <=> AMP + Holo-[carboxylase] (R05145, EC 6.3.4.15). Catalysed by BirA family transcriptional regulator, biotin operon repressor / biotin---[acetyl-CoA-carboxylase] ligase: FLK61_30870.
* HCO3- <=> CO2. HCO3- + H+ <=> CO2 + H2O (R10092, EC 4.2.1.1). Catalysed by carbonic anhydrase: FLK61_27785.
* Starch <=> Dextrin. Starch <=> Dextrin + Maltose (R02112, EC 3.2.1.1, 3.2.1.133). Catalysed by alpha-amylase: FLK61_31930, FLK61_40520, FLK61_40640; cyclomaltodextrinase / maltogenic alpha-amylase / neopullulanase: FLK61_28355, FLK61_37315.
* Cyclomaltodextrin <=> Maltodextrin. Cyclomaltodextrin + H2O <=> Maltodextrin (R03122, EC 3.2.1.54). Catalysed by cyclomaltodextrinase / maltogenic alpha-amylase / neopullulanase: FLK61_28355, FLK61_37315.
* Maltodextrin <=> Maltose. Maltodextrin + H2O <=> Maltose (R11262, EC 3.2.1.1, 3.2.1.133). Catalysed by alpha-amylase: FLK61_31930, FLK61_40520, FLK61_40640; cyclomaltodextrinase / maltogenic alpha-amylase / neopullulanase: FLK61_28355, FLK61_37315.
* Maltose <=> D-Glucose. Maltose + H2O <=> 2 D-Glucose (R00028, EC 3.2.1.20). Catalysed by alpha-glucosidase: FLK61_27655.
* S-Adenosyl-L-homocysteine <=> S-Inosyl-L-homocysteine. S-Adenosyl-L-homocysteine + H2O <=> S-Inosyl-L-homocysteine + Ammonia (R00193, EC 3.5.4.28). Catalysed by 5-methylthioadenosine/S-adenosylhomocysteine deaminase: FLK61_30895, FLK61_36440.
* Tetrahydrobiopterin <=> 4a-Hydroxytetrahydrobiopterin. L-Phenylalanine + Tetrahydrobiopterin + Oxygen <=> L-Tyrosine + 4a-Hydroxytetrahydrobiopterin (R07211, EC 1.14.16.1). Catalysed by phenylalanine-4-hydroxylase: FLK61_36410.
* 4a-Hydroxytetrahydrobiopterin <=> Dihydrobiopterin. 4a-Hydroxytetrahydrobiopterin <=> Dihydrobiopterin + H2O (R04734, EC 4.2.1.96). Catalysed by 4a-hydroxytetrahydrobiopterin dehydratase: FLK61_34625.
* Tetrahydrobiopterin <=> 7,8-Dihydrobiopterin. Tetrahydrobiopterin + NADP+ <=> 7,8-Dihydrobiopterin + NADPH + H+ (R11765, EC 1.5.1.3). Catalysed by dihydrofolate reductase: FLK61_36770.
* Naringenin <=> Naringenin 7-O-beta-D-glucoside. Naringenin 7-O-beta-D-glucoside + H2O <=> Naringenin + beta-D-Glucose (R13081, EC 3.2.1.21). Catalysed by beta-glucosidase: FLK61_39205.
* Tyramine <=> 4-Hydroxyphenylacetaldehyde. Tyramine + H2O + Oxygen <=> 4-Hydroxyphenylacetaldehyde + Ammonia + Hydrogen peroxide (R02382, EC 1.4.3.4). Catalysed by monoamine oxidase: FLK61_36255.
* (S)-4-Hydroxymandelonitrile <=> Dhurrin. Dhurrin + H2O <=> (S)-4-Hydroxymandelonitrile + beta-D-Glucose (R10035, EC 3.2.1.21). Catalysed by beta-glucosidase: FLK61_39205.
* Reduced FMN <=> FMN. Reduced FMN + NADP+ <=> FMN + NADPH + H+ (R05706, EC 1.5.1.38). Catalysed by FMN reductase (NADPH): nfsA (FLK61_33430), nfsA (FLK61_37540).
* Reduced FMN <=> Prenylated FMNH2. Dimethylallyl phosphate + Reduced FMN <=> Prenylated FMNH2 + Orthophosphate (R11225, EC 2.5.1.129). Catalysed by flavin prenyltransferase: FLK61_25250.
* L-Ribulose 5-phosphate <=> L-Ribulose. ATP + L-Ribulose <=> ADP + L-Ribulose 5-phosphate (R02439, EC 2.7.1.16). Catalysed by L-ribulokinase: FLK61_24925, FLK61_40185.
* Dopamine <=> 3,4-Dihydroxyphenylacetaldehyde. Dopamine + H2O + Oxygen <=> 3,4-Dihydroxyphenylacetaldehyde + Ammonia + Hydrogen peroxide (R04300, EC 1.4.3.4). Catalysed by monoamine oxidase: FLK61_36255.
* 3-Methoxytyramine <=> 3-Methoxy-4-hydroxyphenylacetaldehyde. 3-Methoxytyramine + H2O + Oxygen <=> 3-Methoxy-4-hydroxyphenylacetaldehyde + Hydrogen peroxide + Ammonia (R04890, EC 1.4.3.4). Catalysed by monoamine oxidase: FLK61_36255.
* 5-Oxoproline <=> L-Glutamate. ATP + 5-Oxoproline + 2 H2O <=> ADP + Orthophosphate + L-Glutamate (R00251, EC 3.5.2.9). Catalysed by 5-oxoprolinase (ATP-hydrolysing) subunit A: FLK61_38020.
* Propanoate <=> Propanoyl-CoA. ATP + Propanoate + CoA <=> AMP + Diphosphate + Propanoyl-CoA (R00925, EC 6.2.1.1). Catalysed by acetyl-CoA synthetase: acsA.
* Propanoate <=> Propanoyl phosphate. ATP + Propanoate <=> ADP + Propanoyl phosphate (R01353, EC 2.7.2.1). Catalysed by acetate kinase: FLK61_35935.
* D-Tagatose 6-phosphate <=> D-Tagatose 1,6-bisphosphate. D-Tagatose 6-phosphate + ATP <=> D-Tagatose 1,6-bisphosphate + ADP (R03236, EC 2.7.1.11). Catalysed by 6-phosphofructokinase 1: pfkA.
* D-Tagatose 6-phosphate <=> D-Tagatose 1,6-bisphosphate. CTP + D-Tagatose 6-phosphate <=> CDP + D-Tagatose 1,6-bisphosphate (R03237, EC 2.7.1.11). Catalysed by 6-phosphofructokinase 1: pfkA.
* D-Tagatose 6-phosphate <=> D-Tagatose 1,6-bisphosphate. UTP + D-Tagatose 6-phosphate <=> UDP + D-Tagatose 1,6-bisphosphate (R03238, EC 2.7.1.11). Catalysed by 6-phosphofructokinase 1: pfkA.
* D-Tagatose 6-phosphate <=> D-Tagatose 1,6-bisphosphate. ITP + D-Tagatose 6-phosphate <=> IDP + D-Tagatose 1,6-bisphosphate (R03239, EC 2.7.1.11). Catalysed by 6-phosphofructokinase 1: pfkA.
* myo-Inositol 4-phosphate <=> myo-Inositol. myo-Inositol 4-phosphate + H2O <=> myo-Inositol + Orthophosphate (R01186, EC 3.1.3.25). Catalysed by myo-inositol-1(or 4)-monophosphatase: FLK61_33285.
* Glycerone <=> Glycerone phosphate. Phosphoenolpyruvate + Glycerone <=> Pyruvate + Glycerone phosphate (R01012, EC 2.7.1.121). Catalysed by phosphoenolpyruvate---glycerone phosphotransferase subunit DhaK: dhaK (FLK61_34525); phosphoenolpyruvate---glycerone phosphotransferase subunit DhaL: dhaL (FLK61_34520).
* 4-Aminobutyraldehyde <=> 4-Aminobutanoate. 4-Aminobutyraldehyde + NADP+ + H2O <=> 4-Aminobutanoate + NADPH + H+ (R01986, EC 1.2.1.3). Catalysed by aldehyde dehydrogenase (NAD+): FLK61_27820.
* 4-Aminobutyraldehyde <=> 4-Aminobutanoate. 4-Aminobutyraldehyde + NAD+ + H2O <=> 4-Aminobutanoate + NADH + H+ (R02549, EC 1.2.1.3). Catalysed by aldehyde dehydrogenase (NAD+): FLK61_27820.
* Putrescine <=> N-Acetylputrescine. Acetyl-CoA + Putrescine <=> CoA + N-Acetylputrescine (R01154, EC 2.3.1.57). Catalysed by diamine N-acetyltransferase: FLK61_23600.
* L-Noradrenaline <=> 3,4-Dihydroxymandelaldehyde. L-Noradrenaline + H2O + Oxygen <=> 3,4-Dihydroxymandelaldehyde + Ammonia + Hydrogen peroxide (R02532, EC 1.4.3.4). Catalysed by monoamine oxidase: FLK61_36255.
* 3,4-Dihydroxymandelaldehyde <=> L-Adrenaline. L-Adrenaline + H2O + Oxygen <=> 3,4-Dihydroxymandelaldehyde + Methylamine + Hydrogen peroxide (R02919, EC 1.4.3.4). Catalysed by monoamine oxidase: FLK61_36255.
* L-Metanephrine <=> 3-Methoxy-4-hydroxyphenylglycolaldehyde. L-Metanephrine + H2O + Oxygen <=> 3-Methoxy-4-hydroxyphenylglycolaldehyde + Hydrogen peroxide + Methylamine (R04894, EC 1.4.3.4). Catalysed by monoamine oxidase: FLK61_36255.
* L-Normetanephrine <=> 3-Methoxy-4-hydroxyphenylglycolaldehyde. L-Normetanephrine + H2O + Oxygen <=> 3-Methoxy-4-hydroxyphenylglycolaldehyde + Ammonia + Hydrogen peroxide (R04893, EC 1.4.3.4). Catalysed by monoamine oxidase: FLK61_36255.
* L-Glutamate 5-semialdehyde <=> L-Glutamate. L-Glutamate 5-semialdehyde + NAD+ + H2O <=> L-Glutamate + NADH + H+ (R00245, EC 1.2.1.88). Catalysed by 1-pyrroline-5-carboxylate dehydrogenase: pruA.
* 3'-Phosphoadenylyl sulfate <=> Adenylyl sulfate. 3'-Phosphoadenylyl sulfate + H2O <=> Adenylyl sulfate + Orthophosphate (R00508, EC 3.1.3.7). Catalysed by bifunctional oligoribonuclease and PAP phosphatase NrnA: FLK61_35880.
* D-Galactose <=> D-Tagatose (R13545, EC 5.3.1.4). Catalysed by L-arabinose isomerase: araA.
* Arabinan <=> L-Arabinose. Arabinan + H2O <=> Arabinan + L-Arabinose (R01762, EC 3.2.1.55). Catalysed by alpha-L-arabinofuranosidase: FLK61_24955, FLK61_40195.
* Lactose <=> alpha-D-Glucose + D-Galactose. Lactose + H2O <=> alpha-D-Glucose + D-Galactose (R01678, EC 3.2.1.23). Catalysed by beta-galactosidase: FLK61_38495.
* Raffinose <=> Sucrose. Raffinose + H2O <=> D-Galactose + Sucrose (R01103, EC 3.2.1.22). Catalysed by alpha-galactosidase: FLK61_25520.
* Raffinose <=> Melibiose. Raffinose + H2O <=> Melibiose + D-Fructose (R02410, EC 3.2.1.26). Catalysed by beta-fructofuranosidase: FLK61_27535, FLK61_40405.
* Melibiose <=> D-Glucose. Melibiose + H2O <=> D-Galactose + D-Glucose (R01101, EC 3.2.1.22). Catalysed by alpha-galactosidase: FLK61_25520.
* Stachyose <=> D-Gal alpha 1->6D-Gal alpha 1->6D-Glucose. Stachyose + H2O <=> D-Gal alpha 1->6D-Gal alpha 1->6D-Glucose + D-Fructose (R03635, EC 3.2.1.26). Catalysed by beta-fructofuranosidase: FLK61_27535, FLK61_40405.
* D-Gal alpha 1->6D-Gal alpha 1->6D-Glucose <=> D-Galactose. D-Gal alpha 1->6D-Gal alpha 1->6D-Glucose + H2O <=> D-Galactose + Melibiose (R05549, EC 3.2.1.22). Catalysed by alpha-galactosidase: FLK61_25520.
* Raffinose <=> Stachyose. Stachyose + H2O <=> Raffinose + D-Galactose (R03634, EC 3.2.1.22). Catalysed by alpha-galactosidase: FLK61_25520.
* sn-Glycerol 3-phosphate <=> Glycerone phosphate. sn-Glycerol 3-phosphate + NAD+ <=> Glycerone phosphate + NADH + H+ (R00842, EC 1.1.1.94). Catalysed by glycerol-3-phosphate dehydrogenase (NAD(P)+): FLK61_30665.
* sn-Glycerol 3-phosphate <=> Glycerone phosphate. sn-Glycerol 3-phosphate + NADP+ <=> Glycerone phosphate + NADPH + H+ (R00844, EC 1.1.1.94). Catalysed by glycerol-3-phosphate dehydrogenase (NAD(P)+): FLK61_30665.
* sn-Glycerol 3-phosphate <=> Glycerol. ATP + Glycerol <=> ADP + sn-Glycerol 3-phosphate (R00847, EC 2.7.1.30). Catalysed by glycerol kinase: glpK (FLK61_28450).
* sn-Glycerol 3-phosphate <=> Glycerone phosphate. sn-Glycerol 3-phosphate + FAD <=> Glycerone phosphate + FADH2 (R00848, EC 1.1.5.3). Catalysed by glycerol-3-phosphate dehydrogenase: FLK61_23640, FLK61_28455.
* sn-Glycerol 3-phosphate <=> 1-Acyl-sn-glycerol 3-phosphate. Acyl phosphate + sn-Glycerol 3-phosphate <=> 1-Acyl-sn-glycerol 3-phosphate + Orthophosphate (R12241, EC 2.3.1.275). Catalysed by acyl phosphate:glycerol-3-phosphate acyltransferase: plsY (FLK61_30660).
* 1,2-Diacyl-sn-glycerol <=> Phosphatidate. ATP + 1,2-Diacyl-sn-glycerol <=> ADP + Phosphatidate (R02240, EC 2.7.1.107). Catalysed by diacylglycerol kinase (ATP): FLK61_29485; diacylglycerol kinase (ATP): FLK61_27245.
* Diglucosyldiacylglycerol <=> Glycerophosphoglycoglycerolipid. Phosphatidylglycerol + Diglucosyldiacylglycerol <=> 1,2-Diacyl-sn-glycerol + Glycerophosphoglycoglycerolipid (R05081, EC 2.7.8.20). Catalysed by lipoteichoic acid synthase: FLK61_40450.
* alpha-Kojibiosyldiacylglycerol <=> Glycerophosphoglycoglycerolipid. Phosphatidylglycerol + alpha-Kojibiosyldiacylglycerol <=> 1,2-Diacyl-sn-glycerol + Glycerophosphoglycoglycerolipid (R10849, EC 2.7.8.20). Catalysed by lipoteichoic acid synthase: FLK61_40450.
* N-Acetyl-D-glucosamine 6-phosphate <=> D-Glucosamine 6-phosphate. N-Acetyl-D-glucosamine 6-phosphate + H2O <=> D-Glucosamine 6-phosphate + Acetate (R02059, EC 3.5.1.25). Catalysed by N-acetylglucosamine-6-phosphate deacetylase: nagA (FLK61_25655).
* N-Acetyl-D-glucosamine 6-phosphate <=> N-Acetyl-D-mannosamine 6-phosphate (R02087, EC 5.1.3.9). Catalysed by N-acylglucosamine-6-phosphate 2-epimerase: FLK61_40280.
* 3-(Methylthio)propanoate <=> 1,2-Dihydroxy-5-(methylthio)pent-1-en-3-one. 1,2-Dihydroxy-5-(methylthio)pent-1-en-3-one + Oxygen <=> 3-(Methylthio)propanoate + Formate + CO (R07363, EC 1.13.11.53). Catalysed by 1,2-dihydroxy-3-keto-5-methylthiopentene dioxygenase: FLK61_24135.
* Lactosylceramide <=> Globotriaosylceramide. H2O + Globotriaosylceramide <=> D-Galactose + Lactosylceramide (R05961, EC 3.2.1.22). Catalysed by alpha-galactosidase: FLK61_25520.
* 4-(4-Deoxy-alpha-D-gluc-4-enuronosyl)-D-galacturonate <=> 5-Dehydro-4-deoxy-D-glucuronate. 4-(4-Deoxy-alpha-D-gluc-4-enuronosyl)-D-galacturonate <=> 2 5-Dehydro-4-deoxy-D-glucuronate (R04382, EC 4.2.2.6). Catalysed by oligogalacturonide lyase: FLK61_23420.
* 5-Dehydro-4-deoxy-D-glucuronate <=> (4S)-4,6-Dihydroxy-2,5-dioxohexanoate (R04383, EC 5.3.1.17). Catalysed by 4-deoxy-L-threo-5-hexosulose-uronate ketol-isomerase: kduI (FLK61_23325).
* Digalacturonate <=> 4-Deoxy-L-threo-hex-4-enopyranuronate. Digalacturonate <=> 4-Deoxy-L-threo-hex-4-enopyranuronate + D-Galacturonate (R13198, EC 4.2.2.6). Catalysed by oligogalacturonide lyase: FLK61_23420.
* CDP-diacylglycerol <=> Phosphatidylglycerophosphate. CDP-diacylglycerol + sn-Glycerol 3-phosphate <=> CMP + Phosphatidylglycerophosphate (R01801, EC 2.7.8.5). Catalysed by CDP-diacylglycerol---glycerol-3-phosphate 3-phosphatidyltransferase: pgsA (FLK61_32235).
* Cardiolipin <=> Phosphatidylglycerol. 2 Phosphatidylglycerol <=> Cardiolipin + Glycerol (R07390, EC 2.7.8.-). Catalysed by cardiolipin synthase A/B: cls (FLK61_31380), cls (FLK61_40020).
* D-Glucose 6-phosphate <=> D-Glucose. ATP + D-Glucose <=> ADP + D-Glucose 6-phosphate (R00299, EC 2.7.1.2). Catalysed by glucokinase: FLK61_29805, FLK61_38080, FLK61_40320.
* D-Glucose 6-phosphate <=> D-Fructose 6-phosphate (R00771, EC 5.3.1.9). Catalysed by glucose-6-phosphate isomerase: FLK61_36515.
* Lactosylceramide <=> Glucosylceramide. Lactosylceramide + H2O <=> Glucosylceramide + D-Galactose (R03355, EC 3.2.1.23). Catalysed by beta-galactosidase: FLK61_38495.

The pathway described above: Metabolic pathways - Paenalkalicoccus suaedae
KEGG pathway psua01100
